One subsystem of Recon2.v04 (opencobra/cobratoolbox), a genome-scale metabolic model of Homo sapiens: 59 reactions and 21 genes.

reaction | equation | compartment | EC | gene rule | PMID
beta-N-acetylglucosaminylglycopeptide beta-1,4-galactosyltransferase, Golgi | 2 UDP-D-galactose(2-) + Core 4 => 2 H+ + 2 UDP + keratan sulfate II biosynthesis, precursor 1 | Golgi apparatus | 2.4.1.38 | (B4GALT3) or (B4GALT2) or (B4GALT2) or (B4GALT1) or (B4GALT5) | 10747980, 12512857, 1903938, 3094506, 3144273, 9405390, 9435216
beta-galactoside alpha-2,3-sialyltransferase | CMP-N-acetyl-beta-neuraminate(2-) + keratan sulfate II biosynthesis, precursor 1 => H+ + keratan sulfate II boisynthesis, precursor 2 + CMP | Golgi apparatus | 2.4.99.4 | (ST3GAL4) or (ST3GAL1) or (ST3GAL2) or (ST3GAL1) | 10504389, 7901202, 8027041, 8288606, 8920913
N-acetyllactosaminide beta-1,3-N-acetylglucosaminyltransferase, Golgi apparatus | UDP-N-acetyl-alpha-D-glucosamine(2-) + keratan sulfate II boisynthesis, precursor 2 => H+ + UDP + keratan sulfate II biosynthesis, precursor 3 | Golgi apparatus | 2.4.1.149 | (B3GNT4) or (B3GNT2) or (B4GAT1) or (QTGAL) or (B3GNT8) or (B3GNT7) or (B3GNT8) or (B3GNT2) or (B3GNT3) | 10747980, 11042166, 12061784, 12512857, 15560372, 15620693, 9405606
beta-N-acetylglucosaminylglycopeptide beta-1,4-galactosyltransferase, Golgi | UDP-D-galactose(2-) + keratan sulfate II biosynthesis, precursor 3 => H+ + UDP + keratan sulfate II biosynthesis, precursor 4 | Golgi apparatus | 2.4.1.38 | (B4GALT5) or (B4GALT2) or (B4GALT3) or (B4GALT2) or (B4GALT1) | 10747980, 12512857, 1903938, 3094506, 3144273, 9405390, 9435216
N-acetyllactosaminide beta-1,3-N-acetylglucosaminyltransferase, Golgi apparatus | UDP-N-acetyl-alpha-D-glucosamine(2-) + keratan sulfate II biosynthesis, precursor 4 => H+ + UDP + keratan sulfate II biosynthesis, precursor 5 | Golgi apparatus | 2.4.1.149 | (B3GNT2) or (B4GAT1) or (B3GNT2) or (B3GNT8) or (B3GNT7) or (B3GNT8) or (QTGAL) or (B3GNT4) or (B3GNT3) | 10747980, 11042166, 12061784, 12512857, 15560372, 15620693, 9405606
galactose/N-acetylglucosamine 6-O-sulfotransferase, Golgi apparatus | keratan sulfate II biosynthesis, precursor 5 + (2R,3S,4R,5R)-5-(6-amino-9H-purin-9-yl)-4-hydroxy-2-({[(sulfonatooxy)phosphinato]oxy}methyl)oxolan-3-yl phosphate => H+ + keratan sulfate II biosynthesis, precursor 6 + adenosine 3',5'-bismonophosphate(4-) | Golgi apparatus | - | (CHST5) or (CHST2) or (CHST5) or (CHST4) or (CHST6) | 10330415, 10491328, 10913333, 11278593, 12403612, 12855678, 9722682
beta-N-acetylglucosaminylglycopeptide beta-1,4-galactosyltransferase, Golgi | UDP-D-galactose(2-) + keratan sulfate II biosynthesis, precursor 6 => H+ + UDP + keratan sulfate II biosynthesis, precursor 7 | Golgi apparatus | 2.4.1.38 | (B4GALT3) or (B4GALT1) or (B4GALT2) or (B4GALT2) or (B4GALT5) | 10747980, 12512857, 1903938, 3094506, 3144273, 9405390, 9435216
N-acetyllactosaminide beta-1,3-N-acetylglucosaminyltransferase, Golgi apparatus | UDP-N-acetyl-alpha-D-glucosamine(2-) + keratan sulfate II biosynthesis, precursor 7 => H+ + UDP + keratan sulfate II biosynthesis, precursor 8 | Golgi apparatus | 2.4.1.149 | (B3GNT2) or (B4GAT1) or (B3GNT2) or (B3GNT8) or (B3GNT7) or (B3GNT8) or (QTGAL) or (B3GNT4) or (B3GNT3) | 10747980, 11042166, 12061784, 12512857, 15560372, 15620693, 9405606
galactose/N-acetylglucosamine 6-O-sulfotransferase, Golgi apparatus | keratan sulfate II biosynthesis, precursor 8 + (2R,3S,4R,5R)-5-(6-amino-9H-purin-9-yl)-4-hydroxy-2-({[(sulfonatooxy)phosphinato]oxy}methyl)oxolan-3-yl phosphate => H+ + keratan sulfate II biosynthesis, precursor 9 + adenosine 3',5'-bismonophosphate(4-) | Golgi apparatus | - | (CHST5) or (CHST2) or (CHST5) or (CHST4) or (CHST6) | 10330415, 10491328, 10913333, 11278593, 12403612, 12855678, 9722682
beta-N-acetylglucosaminylglycopeptide beta-1,4-galactosyltransferase, Golgi | UDP-D-galactose(2-) + keratan sulfate II biosynthesis, precursor 9 => H+ + UDP + keratan sulfate II biosynthesis, precursor 10 | Golgi apparatus | 2.4.1.38 | (B4GALT3) or (B4GALT1) or (B4GALT2) or (B4GALT2) or (B4GALT5) | 10747980, 12512857, 3094506, 3144273, 9405390, 9435216
galactose/N-acetylglucosamine 6-O-sulfotransferase, Golgi apparatus | keratan sulfate II biosynthesis, precursor 10 + (2R,3S,4R,5R)-5-(6-amino-9H-purin-9-yl)-4-hydroxy-2-({[(sulfonatooxy)phosphinato]oxy}methyl)oxolan-3-yl phosphate => H+ + adenosine 3',5'-bismonophosphate(4-) + keratan sulfate II (core 4-linked) | Golgi apparatus | - | (CHST1) or (CHST3) | 12403612, 8991509, 9405439, 9714738
beta-galactoside alpha-2,3-sialyltransferase (core 2) | Core 2 + CMP-N-acetyl-beta-neuraminate(2-) => H+ + CMP + keratan sulfate II biosynthesis, precursor 1 | Golgi apparatus | 2.4.99.4 | (ST3GAL4) or (ST3GAL1) or (ST3GAL2) or (ST3GAL1) | 10504389, 7901202, 8027041, 8288606, 8920913
beta-N-acetylglucosaminylglycopeptide beta-1,4-galactosyltransferase, Golgi | UDP-D-galactose(2-) + keratan sulfate II biosynthesis, precursor 1 => H+ + UDP + keratan sulfate II biosynthesis, precursor 2 | Golgi apparatus | 2.4.1.38 | (B4GALT3) or (B4GALT1) or (B4GALT2) or (B4GALT2) or (B4GALT5) | 12512857, 1903938, 3094506, 3144273, 9405390, 9435216
N-acetyllactosaminide beta-1,3-N-acetylglucosaminyltransferase, Golgi apparatus | UDP-N-acetyl-alpha-D-glucosamine(2-) + keratan sulfate II biosynthesis, precursor 2 => H+ + UDP + keratan sulfate II biosynthesis, precursor 3 | Golgi apparatus | 2.4.1.149 | (B4GAT1) or (B3GNT2) or (B3GNT7) or (B3GNT8) or (B3GNT8) or (QTGAL) or (B3GNT3) or (B3GNT2) or (B3GNT4) | 10747980, 11042166, 12061784, 12512857, 15560372, 15620693, 9405606
beta-N-acetylglucosaminylglycopeptide beta-1,4-galactosyltransferase, Golgi | UDP-D-galactose(2-) + keratan sulfate II biosynthesis, precursor 3 => H+ + UDP + keratan sulfate II biosynthesis, precursor 4 | Golgi apparatus | 2.4.1.38 | (B4GALT3) or (B4GALT1) or (B4GALT2) or (B4GALT2) or (B4GALT5) | 12512857, 1903938, 3094506, 3144273, 9405390, 9435216
N-acetyllactosaminide beta-1,3-N-acetylglucosaminyltransferase, Golgi apparatus | UDP-N-acetyl-alpha-D-glucosamine(2-) + keratan sulfate II biosynthesis, precursor 4 => H+ + UDP + keratan sulfate II biosynthesis, precursor 5 | Golgi apparatus | 2.4.1.149 | (B3GNT4) or (B3GNT8) or (B4GAT1) or (QTGAL) or (B3GNT8) or (B3GNT7) or (B3GNT3) or (B3GNT2) or (B3GNT2) | 10747980, 11042166, 12061784, 12512857, 15560372, 15620693, 9405606
galactose/N-acetylglucosamine 6-O-sulfotransferase, Golgi apparatus | keratan sulfate II biosynthesis, precursor 5 + (2R,3S,4R,5R)-5-(6-amino-9H-purin-9-yl)-4-hydroxy-2-({[(sulfonatooxy)phosphinato]oxy}methyl)oxolan-3-yl phosphate => H+ + keratan sulfate II biosynthesis, precursor 6 + adenosine 3',5'-bismonophosphate(4-) | Golgi apparatus | - | (CHST5) or (CHST2) or (CHST5) or (CHST4) or (CHST6) | 10330415, 10491328, 10913333, 11278593, 12403612, 12855678, 9722682
beta-N-acetylglucosaminylglycopeptide beta-1,4-galactosyltransferase, Golgi | UDP-D-galactose(2-) + keratan sulfate II biosynthesis, precursor 6 => H+ + UDP + keratan sulfate II biosynthesis, precursor 7 | Golgi apparatus | 2.4.1.38 | (B4GALT3) or (B4GALT1) or (B4GALT2) or (B4GALT2) or (B4GALT5) | 12512857, 1903938, 3094506, 3144273, 9405390, 9435216
N-acetyllactosaminide beta-1,3-N-acetylglucosaminyltransferase, Golgi apparatus | UDP-N-acetyl-alpha-D-glucosamine(2-) + keratan sulfate II biosynthesis, precursor 7 => H+ + UDP + keratan sulfate II biosynthesis, precursor 8 | Golgi apparatus | 2.4.1.149 | (B3GNT3) or (B4GAT1) or (B3GNT8) or (B3GNT2) or (B3GNT4) or (B3GNT8) or (B3GNT2) or (B3GNT7) or (QTGAL) | 10747980, 11042166, 12061784, 12512857, 15560372, 15620693, 9405606
galactose/N-acetylglucosamine 6-O-sulfotransferase, Golgi apparatus | keratan sulfate II biosynthesis, precursor 8 + (2R,3S,4R,5R)-5-(6-amino-9H-purin-9-yl)-4-hydroxy-2-({[(sulfonatooxy)phosphinato]oxy}methyl)oxolan-3-yl phosphate => H+ + keratan sulfate II biosynthesis, precursor 9 + adenosine 3',5'-bismonophosphate(4-) | Golgi apparatus | - | (CHST5) or (CHST2) or (CHST5) or (CHST4) or (CHST6) | 10330415, 10491328, 10913333, 11278593, 12403612, 12855678, 9722682
beta-N-acetylglucosaminylglycopeptide beta-1,4-galactosyltransferase, Golgi | UDP-D-galactose(2-) + keratan sulfate II biosynthesis, precursor 9 => H+ + UDP + keratan sulfate II biosynthesis, precursor 10 | Golgi apparatus | 2.4.1.38 | (B4GALT5) or (B4GALT1) or (B4GALT2) or (B4GALT2) or (B4GALT3) | 12512857, 1903938, 3094506, 3144273, 9405390, 9435216
galactose/N-acetylglucosamine 6-O-sulfotransferase, Golgi apparatus | keratan sulfate II biosynthesis, precursor 10 + (2R,3S,4R,5R)-5-(6-amino-9H-purin-9-yl)-4-hydroxy-2-({[(sulfonatooxy)phosphinato]oxy}methyl)oxolan-3-yl phosphate => H+ + adenosine 3',5'-bismonophosphate(4-) + keratan sulfate II (core 2-linked) | Golgi apparatus | - | (CHST1) or (CHST3) | 12403612, 8991509, 9405439, 9714738
beta-galactoside alpha-2,3-sialyltransferase (complex N-glycan) | CMP-N-acetyl-beta-neuraminate(2-) + {[galactosyl-(1,4)-N-Acetyl-glucosaminyl-(1,2)-mannosyl-(1,3)-],[N-acetyl-glucosaminyl-(1,2)-mannosyl-(1,6)-]mannosyl-(1,4)-N-acetyl-glucosaminyl-(1,4)-[fucosyl-(1,6)]-N-acetyl-glucosaminyl}asparagine => H+ + keratan sulfate I biosynthesis, precursor 1 + CMP | Golgi apparatus | 2.4.99.6 | (ST3GAL3) or (ST3GAL3) or (ST3GAL3) or (ST3GAL3) or (ST3GAL3) or (ST3GAL3) or (ST3GAL3) or (ST3GAL3) or (ST3GAL3) or (ST3GAL3) or (ST3GAL3) | 8333853
N-acetyllactosaminide beta-1,3-N-acetylglucosaminyltransferase, Golgi apparatus | UDP-N-acetyl-alpha-D-glucosamine(2-) + keratan sulfate I biosynthesis, precursor 1 => H+ + UDP + keratan sulfate I biosynthesis, precursor 2 | Golgi apparatus | 2.4.1.149 | (B4GAT1) or (B3GNT2) or (B3GNT7) or (B3GNT3) or (B3GNT8) or (QTGAL) or (B3GNT8) or (B3GNT2) or (B3GNT4) | 10747980, 11042166, 12061784, 12512857, 15560372, 15620693, 9405606
beta-N-acetylglucosaminylglycopeptide beta-1,4-galactosyltransferase, Golgi | UDP-D-galactose(2-) + keratan sulfate I biosynthesis, precursor 2 => H+ + UDP + keratan sulfate I biosynthesis, precursor 3 | Golgi apparatus | 2.4.1.38 | (B4GALT3) or (B4GALT1) or (B4GALT2) or (B4GALT2) or (B4GALT5) | 12512857, 1903938, 3094506, 3144273, 9405390, 9435216
N-acetyllactosaminide beta-1,3-N-acetylglucosaminyltransferase, Golgi apparatus | UDP-N-acetyl-alpha-D-glucosamine(2-) + keratan sulfate I biosynthesis, precursor 3 => H+ + UDP + keratan sulfate I biosynthesis, precursor 4 | Golgi apparatus | 2.4.1.149 | (B3GNT4) or (B3GNT8) or (B4GAT1) or (QTGAL) or (B3GNT8) or (B3GNT7) or (B3GNT3) or (B3GNT2) or (B3GNT2) | 10747980, 11042166, 12061784, 12512857, 15560372, 15620693, 9405606
galactose/N-acetylglucosamine 6-O-sulfotransferase, Golgi apparatus | keratan sulfate I biosynthesis, precursor 4 + (2R,3S,4R,5R)-5-(6-amino-9H-purin-9-yl)-4-hydroxy-2-({[(sulfonatooxy)phosphinato]oxy}methyl)oxolan-3-yl phosphate => H+ + keratan sulfate I biosynthesis, precursor 5 + adenosine 3',5'-bismonophosphate(4-) | Golgi apparatus | - | (CHST5) or (CHST2) or (CHST5) or (CHST4) or (CHST6) | 10330415, 10491328, 10913333, 11278593, 12403612, 12855678, 9722682
beta-N-acetylglucosaminylglycopeptide beta-1,4-galactosyltransferase, Golgi | UDP-D-galactose(2-) + keratan sulfate I biosynthesis, precursor 5 => H+ + UDP + keratan sulfate I biosynthesis, precursor 6 | Golgi apparatus | 2.4.1.38 | (B4GALT2) or (B4GALT3) or (B4GALT1) or (B4GALT5) or (B4GALT2) | 12512857, 1903938, 3094506, 3144273, 9405390, 9435216
N-acetyllactosaminide beta-1,3-N-acetylglucosaminyltransferase, Golgi apparatus | UDP-N-acetyl-alpha-D-glucosamine(2-) + keratan sulfate I biosynthesis, precursor 6 => H+ + UDP + keratan sulfate I biosynthesis, precursor 7 | Golgi apparatus | 2.4.1.149 | (B3GNT4) or (B3GNT8) or (B4GAT1) or (QTGAL) or (B3GNT8) or (B3GNT7) or (B3GNT3) or (B3GNT2) or (B3GNT2) | 10747980, 11042166, 12061784, 12512857, 15560372, 15620693, 9405606
galactose/N-acetylglucosamine 6-O-sulfotransferase, Golgi apparatus | keratan sulfate I biosynthesis, precursor 7 + (2R,3S,4R,5R)-5-(6-amino-9H-purin-9-yl)-4-hydroxy-2-({[(sulfonatooxy)phosphinato]oxy}methyl)oxolan-3-yl phosphate => H+ + keratan sulfate I biosynthesis, precursor 8 + adenosine 3',5'-bismonophosphate(4-) | Golgi apparatus | - | (CHST5) or (CHST2) or (CHST5) or (CHST4) or (CHST6) | 10330415, 10491328, 10913333, 11278593, 12403612, 12855678, 9722682
beta-N-acetylglucosaminylglycopeptide beta-1,4-galactosyltransferase, Golgi | UDP-D-galactose(2-) + keratan sulfate I biosynthesis, precursor 8 => H+ + UDP + keratan sulfate I biosynthesis, precursor 9 | Golgi apparatus | 2.4.1.38 | (B4GALT3) or (B4GALT1) or (B4GALT2) or (B4GALT2) or (B4GALT5) | 12512857, 1903938, 3094506, 3144273, 9405390, 9435216
N-acetyllactosaminide beta-1,3-N-acetylglucosaminyltransferase, Golgi apparatus | UDP-N-acetyl-alpha-D-glucosamine(2-) + keratan sulfate I biosynthesis, precursor 9 => H+ + UDP + keratan sulfate I biosynthesis, precursor 10 | Golgi apparatus | 2.4.1.149 | (B3GNT4) or (B3GNT8) or (B4GAT1) or (QTGAL) or (B3GNT8) or (B3GNT7) or (B3GNT3) or (B3GNT2) or (B3GNT2) | 10747980, 11042166, 12061784, 12512857, 15560372, 15620693, 9405606
galactose/N-acetylglucosamine 6-O-sulfotransferase, Golgi apparatus | keratan sulfate I biosynthesis, precursor 10 + (2R,3S,4R,5R)-5-(6-amino-9H-purin-9-yl)-4-hydroxy-2-({[(sulfonatooxy)phosphinato]oxy}methyl)oxolan-3-yl phosphate => H+ + keratan sulfate I biosynthesis, precursor 11 + adenosine 3',5'-bismonophosphate(4-) | Golgi apparatus | - | (CHST5) or (CHST2) or (CHST5) or (CHST4) or (CHST6) | 10330415, 10491328, 10913333, 11278593, 12403612, 12855678, 9722682
beta-N-acetylglucosaminylglycopeptide beta-1,4-galactosyltransferase, Golgi | UDP-D-galactose(2-) + keratan sulfate I biosynthesis, precursor 11 => H+ + UDP + keratan sulfate I biosynthesis, precursor 12 | Golgi apparatus | 2.4.1.38 | (B4GALT3) or (B4GALT1) or (B4GALT2) or (B4GALT2) or (B4GALT5) | 12512857, 1903938, 3094506, 3144273, 9405390, 9435216
N-acetyllactosaminide beta-1,3-N-acetylglucosaminyltransferase, Golgi apparatus | UDP-N-acetyl-alpha-D-glucosamine(2-) + keratan sulfate I biosynthesis, precursor 12 => H+ + UDP + keratan sulfate I biosynthesis, precursor 13 | Golgi apparatus | 2.4.1.149 | (B3GNT4) or (B3GNT8) or (B4GAT1) or (QTGAL) or (B3GNT8) or (B3GNT7) or (B3GNT3) or (B3GNT2) or (B3GNT2) | 10747980, 11042166, 12061784, 12512857, 15560372, 15620693, 9405606
galactose/N-acetylglucosamine 6-O-sulfotransferase, Golgi apparatus | keratan sulfate I biosynthesis, precursor 13 + (2R,3S,4R,5R)-5-(6-amino-9H-purin-9-yl)-4-hydroxy-2-({[(sulfonatooxy)phosphinato]oxy}methyl)oxolan-3-yl phosphate => H+ + keratan sulfate I biosynthesis, precursor 14 + adenosine 3',5'-bismonophosphate(4-) | Golgi apparatus | - | (CHST5) or (CHST2) or (CHST5) or (CHST4) or (CHST6) | 10330415, 10491328, 10913333, 11278593, 12403612, 12855678, 9722682
beta-N-acetylglucosaminylglycopeptide beta-1,4-galactosyltransferase, Golgi | UDP-D-galactose(2-) + keratan sulfate I biosynthesis, precursor 14 => H+ + UDP + keratan sulfate I biosynthesis, precursor 15 | Golgi apparatus | 2.4.1.38 | (B4GALT5) or (B4GALT1) or (B4GALT3) or (B4GALT2) or (B4GALT2) | 12512857, 1903938, 3094506, 3144273, 9405390, 9435216
N-acetyllactosaminide beta-1,3-N-acetylglucosaminyltransferase, Golgi apparatus | UDP-N-acetyl-alpha-D-glucosamine(2-) + keratan sulfate I biosynthesis, precursor 15 => H+ + UDP + keratan sulfate I biosynthesis, precursor 16 | Golgi apparatus | 2.4.1.149 | (QTGAL) or (B3GNT4) or (B3GNT3) or (B3GNT8) or (B3GNT2) or (B3GNT8) or (B3GNT2) or (B4GAT1) or (B3GNT7) | 10747980, 11042166, 12061784, 12512857, 15560372, 15620693, 9405606
galactose/N-acetylglucosamine 6-O-sulfotransferase, Golgi apparatus | keratan sulfate I biosynthesis, precursor 16 + (2R,3S,4R,5R)-5-(6-amino-9H-purin-9-yl)-4-hydroxy-2-({[(sulfonatooxy)phosphinato]oxy}methyl)oxolan-3-yl phosphate => H+ + keratan sulfate I biosynthesis, precursor 17 + adenosine 3',5'-bismonophosphate(4-) | Golgi apparatus | - | (CHST5) or (CHST2) or (CHST5) or (CHST4) or (CHST6) | 10330415, 10491328, 10913333, 11278593, 12403612, 12855678, 9722682
beta-N-acetylglucosaminylglycopeptide beta-1,4-galactosyltransferase, Golgi | UDP-D-galactose(2-) + keratan sulfate I biosynthesis, precursor 17 => H+ + UDP + keratan sulfate I biosynthesis, precursor 18 | Golgi apparatus | 2.4.1.38 | (B4GALT3) or (B4GALT2) or (B4GALT2) or (B4GALT1) or (B4GALT5) | 12512857, 1903938, 3094506, 3144273, 9405390, 9435216
N-acetyllactosaminide beta-1,3-N-acetylglucosaminyltransferase, Golgi apparatus | UDP-N-acetyl-alpha-D-glucosamine(2-) + keratan sulfate I biosynthesis, precursor 18 => H+ + UDP + keratan sulfate I biosynthesis, precursor 19 | Golgi apparatus | 2.4.1.149 | (B3GNT4) or (B3GNT2) or (B4GAT1) or (QTGAL) or (B3GNT8) or (B3GNT7) or (B3GNT8) or (B3GNT3) or (B3GNT2) | 10747980, 11042166, 12061784, 12512857, 15560372, 15620693, 9405606
galactose/N-acetylglucosamine 6-O-sulfotransferase, Golgi apparatus | keratan sulfate I biosynthesis, precursor 19 + (2R,3S,4R,5R)-5-(6-amino-9H-purin-9-yl)-4-hydroxy-2-({[(sulfonatooxy)phosphinato]oxy}methyl)oxolan-3-yl phosphate => H+ + keratan sulfate I biosynthesis, precursor 20 + adenosine 3',5'-bismonophosphate(4-) | Golgi apparatus | - | (CHST5) or (CHST2) or (CHST5) or (CHST4) or (CHST6) | 10330415, 10491328, 10913333, 11278593, 12403612, 12855678, 9722682
beta-N-acetylglucosaminylglycopeptide beta-1,4-galactosyltransferase, Golgi | UDP-D-galactose(2-) + keratan sulfate I biosynthesis, precursor 20 => H+ + UDP + keratan sulfate I biosynthesis, precursor 21 | Golgi apparatus | 2.4.1.38 | (B4GALT3) or (B4GALT1) or (B4GALT2) or (B4GALT2) or (B4GALT5) | 12512857, 1903938, 3094506, 3144273, 9405390, 9435216
N-acetyllactosaminide beta-1,3-N-acetylglucosaminyltransferase, Golgi apparatus | UDP-N-acetyl-alpha-D-glucosamine(2-) + keratan sulfate I biosynthesis, precursor 21 => H+ + UDP + keratan sulfate I biosynthesis, precursor 22 | Golgi apparatus | 2.4.1.149 | (B3GNT4) or (B3GNT8) or (B4GAT1) or (QTGAL) or (B3GNT8) or (B3GNT7) or (B3GNT3) or (B3GNT2) or (B3GNT2) | 10747980, 11042166, 12061784, 12512857, 15560372, 15620693, 9405606
galactose/N-acetylglucosamine 6-O-sulfotransferase, Golgi apparatus | keratan sulfate I biosynthesis, precursor 22 + (2R,3S,4R,5R)-5-(6-amino-9H-purin-9-yl)-4-hydroxy-2-({[(sulfonatooxy)phosphinato]oxy}methyl)oxolan-3-yl phosphate => H+ + keratan sulfate I biosynthesis, precursor 23 + adenosine 3',5'-bismonophosphate(4-) | Golgi apparatus | - | (CHST5) or (CHST2) or (CHST5) or (CHST4) or (CHST6) | 10330415, 10491328, 10913333, 11278593, 12403612, 12855678, 9722682
beta-N-acetylglucosaminylglycopeptide beta-1,4-galactosyltransferase, Golgi | UDP-D-galactose(2-) + keratan sulfate I biosynthesis, precursor 23 => H+ + UDP + keratan sulfate I biosynthesis, precursor 24 | Golgi apparatus | 2.4.1.38 | (B4GALT3) or (B4GALT1) or (B4GALT2) or (B4GALT2) or (B4GALT5) | 12512857, 1903938, 3094506, 3144273, 9405390, 9435216
N-acetyllactosaminide beta-1,3-N-acetylglucosaminyltransferase, Golgi apparatus | UDP-N-acetyl-alpha-D-glucosamine(2-) + keratan sulfate I biosynthesis, precursor 24 => H+ + UDP + keratan sulfate I biosynthesis, precursor 25 | Golgi apparatus | 2.4.1.149 | (B3GNT4) or (B3GNT8) or (B4GAT1) or (QTGAL) or (B3GNT8) or (B3GNT7) or (B3GNT3) or (B3GNT2) or (B3GNT2) | 10747980, 11042166, 12061784, 12512857, 15560372, 15620693, 9405606
galactose/N-acetylglucosamine 6-O-sulfotransferase, Golgi apparatus | keratan sulfate I biosynthesis, precursor 25 + (2R,3S,4R,5R)-5-(6-amino-9H-purin-9-yl)-4-hydroxy-2-({[(sulfonatooxy)phosphinato]oxy}methyl)oxolan-3-yl phosphate => H+ + keratan sulfate I biosynthesis, precursor 26 + adenosine 3',5'-bismonophosphate(4-) | Golgi apparatus | - | (CHST5) or (CHST2) or (CHST5) or (CHST4) or (CHST6) | 10330415, 10491328, 10913333, 11278593, 12403612, 12855678, 9722682
beta-N-acetylglucosaminylglycopeptide beta-1,4-galactosyltransferase, Golgi | UDP-D-galactose(2-) + keratan sulfate I biosynthesis, precursor 26 => H+ + UDP + keratan sulfate I biosynthesis, precursor 27 | Golgi apparatus | 2.4.1.38 | (B4GALT3) or (B4GALT2) or (B4GALT2) or (B4GALT1) or (B4GALT5) | 12512857, 1903938, 3094506, 3144273, 9405390, 9435216
N-acetyllactosaminide beta-1,3-N-acetylglucosaminyltransferase, Golgi apparatus | UDP-N-acetyl-alpha-D-glucosamine(2-) + keratan sulfate I biosynthesis, precursor 27 => H+ + UDP + keratan sulfate I biosynthesis, precursor 28 | Golgi apparatus | 2.4.1.149 | (B3GNT4) or (B3GNT8) or (B4GAT1) or (QTGAL) or (B3GNT8) or (B3GNT7) or (B3GNT3) or (B3GNT2) or (B3GNT2) | 10747980, 11042166, 12061784, 12512857, 15560372, 15620693, 9405606
galactose/N-acetylglucosamine 6-O-sulfotransferase, Golgi apparatus | keratan sulfate I biosynthesis, precursor 28 + (2R,3S,4R,5R)-5-(6-amino-9H-purin-9-yl)-4-hydroxy-2-({[(sulfonatooxy)phosphinato]oxy}methyl)oxolan-3-yl phosphate => H+ + keratan sulfate I biosynthesis, precursor 29 + adenosine 3',5'-bismonophosphate(4-) | Golgi apparatus | - | (CHST5) or (CHST2) or (CHST4) or (CHST6) or (CHST5) | 10330415, 10491328, 10913333, 11278593, 12403612, 12855678, 9722682
beta-N-acetylglucosaminylglycopeptide beta-1,4-galactosyltransferase, Golgi | UDP-D-galactose(2-) + keratan sulfate I biosynthesis, precursor 29 => H+ + UDP + keratan sulfate I biosynthesis, precursor 30 | Golgi apparatus | 2.4.1.38 | (B4GALT3) or (B4GALT1) or (B4GALT2) or (B4GALT2) or (B4GALT5) | 12512857, 1903938, 3094506, 3144273, 9405390, 9435216
N-acetyllactosaminide beta-1,3-N-acetylglucosaminyltransferase, Golgi apparatus | UDP-N-acetyl-alpha-D-glucosamine(2-) + keratan sulfate I biosynthesis, precursor 30 => H+ + UDP + keratan sulfate I biosynthesis, precursor 31 | Golgi apparatus | 2.4.1.149 | (B3GNT4) or (B3GNT8) or (B4GAT1) or (QTGAL) or (B3GNT8) or (B3GNT7) or (B3GNT3) or (B3GNT2) or (B3GNT2) | 10747980, 11042166, 12061784, 12512857, 15560372, 15620693, 9405606
galactose/N-acetylglucosamine 6-O-sulfotransferase, Golgi apparatus | keratan sulfate I biosynthesis, precursor 31 + (2R,3S,4R,5R)-5-(6-amino-9H-purin-9-yl)-4-hydroxy-2-({[(sulfonatooxy)phosphinato]oxy}methyl)oxolan-3-yl phosphate => H+ + keratan sulfate I biosynthesis, precursor 32 + adenosine 3',5'-bismonophosphate(4-) | Golgi apparatus | - | (CHST6) or (CHST4) or (CHST5) or (CHST5) or (CHST2) | 10330415, 10491328, 10913333, 11278593, 12403612, 12855678, 9722682
beta-N-acetylglucosaminylglycopeptide beta-1,4-galactosyltransferase, Golgi | UDP-D-galactose(2-) + keratan sulfate I biosynthesis, precursor 32 => H+ + UDP + keratan sulfate I biosynthesis, precursor 33 | Golgi apparatus | 2.4.1.38 | (B4GALT3) or (B4GALT1) or (B4GALT2) or (B4GALT2) or (B4GALT5) | 12512857, 1903938, 3094506, 3144273, 9405390, 9435216
N-acetyllactosaminide beta-1,3-N-acetylglucosaminyltransferase, Golgi apparatus | UDP-N-acetyl-alpha-D-glucosamine(2-) + keratan sulfate I biosynthesis, precursor 33 => H+ + UDP + keratan sulfate I biosynthesis, precursor 34 | Golgi apparatus | 2.4.1.149 | (B3GNT4) or (B3GNT8) or (B4GAT1) or (QTGAL) or (B3GNT8) or (B3GNT7) or (B3GNT3) or (B3GNT2) or (B3GNT2) | 10747980, 11042166, 12061784, 12512857, 15560372, 15620693, 9405606
galactose/N-acetylglucosamine 6-O-sulfotransferase, Golgi apparatus | keratan sulfate I biosynthesis, precursor 34 + (2R,3S,4R,5R)-5-(6-amino-9H-purin-9-yl)-4-hydroxy-2-({[(sulfonatooxy)phosphinato]oxy}methyl)oxolan-3-yl phosphate => H+ + keratan sulfate I biosynthesis, precursor 35 + adenosine 3',5'-bismonophosphate(4-) | Golgi apparatus | - | (CHST5) or (CHST2) or (CHST5) or (CHST4) or (CHST6) | 10330415, 10491328, 10913333, 11278593, 12403612, 12855678, 9722682
beta-N-acetylglucosaminylglycopeptide beta-1,4-galactosyltransferase, Golgi | UDP-D-galactose(2-) + keratan sulfate I biosynthesis, precursor 35 => H+ + UDP + keratan sulfate I biosynthesis, precursor 36 | Golgi apparatus | 2.4.1.38 | (B4GALT3) or (B4GALT2) or (B4GALT2) or (B4GALT1) or (B4GALT5) | 12512857, 1903938, 3094506, 3144273, 9405390, 9435216
galactose/N-acetylglucosamine 6-O-sulfotransferase, Golgi apparatus | keratan sulfate I biosynthesis, precursor 36 + (2R,3S,4R,5R)-5-(6-amino-9H-purin-9-yl)-4-hydroxy-2-({[(sulfonatooxy)phosphinato]oxy}methyl)oxolan-3-yl phosphate => H+ + adenosine 3',5'-bismonophosphate(4-) + keratan sulfate I | Golgi apparatus | - | (CHST1) or (CHST3) | 12403612, 8991509, 9405439, 9714738

Genes: B3GNT4, B3GNT2, B4GAT1, QTGAL, B3GNT8, B3GNT7, B3GNT3, B4GALT5, B4GALT1, B4GALT3, B4GALT2, ST3GAL4, ST3GAL1, ST3GAL2, ST3GAL3, CHST5, CHST2, CHST4, CHST6, CHST1, CHST3

Subsystem: Keratan sulfate synthesis